One subsystem of filtered-Reactions.tbl (DriesClose/Validation-PaRMMoSaHN), a genome-scale metabolic model of an organism or community that the file does not name: 5 reactions and 1 gene.

1. acyl-CoA oxidase (octadecanoyl-CoA), peroxisomal, EC 1.3.3.6
   H+ + O2 + strcoa => H2O2 + (2E)-Octadecenoyl-CoA  (cytosol)
   Genes: NOEMGP_14465

2. acyl-CoA oxidase (hexadecanoyl-CoA), peroxisomal, EC 1.3.3.6
   O2 + Palmitoyl-CoA => H2O2 + (2E)-Hexadecenoyl-CoA  (cytosol)
   Genes: NOEMGP_14465

3. acyl-CoA oxidase, EC 1.3.3.6
   O2 + Myristoyl-CoA => H2O2 + (2E)-Tetradecenoyl-CoA  (cytosol)
   Genes: NOEMGP_14465

4. acyl-CoA oxidase (dodecanoyl-CoA), peroxisomal, EC 1.3.3.6
   O2 + Lauroyl-CoA => H2O2 + (2E)-Dodecenoyl-CoA  (cytosol)
   Genes: NOEMGP_14465

5. acyl-CoA oxidase (decanoyl-CoA), peroxisomal, EC 1.3.3.6
   O2 + Decanoyl-CoA => H2O2 + (2E)-Decenoyl-CoA  (cytosol)
   Genes: NOEMGP_14465

Subsystem: oleate beta-oxidation (isomerase-dependent, yeast)